Corynebacterium glutamicum ATCC 13032 SEED model (ModelSEED/ProjectNotebooks): Reactions with no subsystem (part 3 of 3)
Organism: Corynebacterium glutamicum ATCC 13032
476 reactions and 314 genes.

308. choline transport via proton symport
   H+ [extracellular] + Choline [extracellular] → H+ [cytosol] + Choline [cytosol]
   Genes: (peg.2312) or (peg.940)

309. isopentadecanoyl-lipoteichoic acid synthesis (n=24), linked, glucose substituted, EC 2.4.1.52
   24 UDP-glucose + Isopentadecanoyllipoteichoic acid (n=24), linked, unsubstituted ⇌ 24 UDP + Isopentadecanoyllipoteichoic acid (n=24), linked, glucose substituted  (cytosol)
   Genes: peg.2038

310. Undecaprenyl-diphospho-N-acetylmuramoyl-(N-acetylglucosamine)-, EC 6.3.1.2
   ATP + NH3 + Undecaprenyl-diphospho-N-acetylmuramoyl-(N-acetylglucosamine)-L-alanyl-D-glutamyl-L-lysyl-D-alanyl-D-alanine → ADP + Phosphate + H+ + Undecaprenyl-diphospho-N-acetylmuramoyl-(N-acetylglucosamine)-L-alanyl-D-glutaminyl-L-lysyl-D-alanyl-D-alanine  (cytosol)
   Genes: (peg.2065) or (peg.2080)

311. 10-methyl-3-oxo-undecanoyl-ACP:NADP+ oxidoreductase, EC 1.1.1.0
   NADPH + H+ + 10-methyl-3-oxo-undecanoyl-ACP ⇌ NADP + 10-methyl-3-hydroxy-undecanoyl-ACP  (cytosol)
   Genes: (peg.56) or (peg.586)

312. ATP:lipoate adenylyltransferase, EC 2.7.7.63
   ATP + H+ + Lipoate ⇌ PPi + Lipoyl-AMP  (cytosol)
   Genes: peg.1028

313. Hypoxanthine ion-coupled transport
   H+ [extracellular] + HYXN [extracellular] ⇌ H+ [cytosol] + HYXN [cytosol]
   Genes: peg.765

314. NCAIR synthetase and NCAIR mutase
   ATP + H2CO3 + AIR → ADP + Phosphate + H+ + 5'-Phosphoribosyl-4-carboxy-5-aminoimidazole  (cytosol)
   Genes: peg.324 and peg.327

315. cpd00155 phosphorylase, EC 2.4.1.1
   Phosphate + H+ + Glycogen ⇌ Glucose-1-phosphate + glycogen(n-1)  (cytosol)
   Genes: (peg.1253) or (peg.1745)

316. ATP synthase (four protons for one ATP), EC 3.6.3.14
   ADP [cytosol] + Phosphate [cytosol] + 4 H+ [extracellular] ⇌ H2O [cytosol] + ATP [cytosol] + 3 H+ [cytosol]
   Genes: peg.1158 and peg.1160 and peg.1161 and peg.1162 and peg.1163 and peg.1164 and peg.1165 and peg.1166 and peg.1179

317. ATP:Sedoheptulose 7-phosphate 1-phosphotransferase, EC 2.7.1.11
   ATP + Sedoheptulose7-phosphate ⇌ ADP + Sedoheptulose 1,7-bisphosphate  (cytosol)
   Genes: peg.1203

318. acyl-CoA dehydrogenase (octanoyl-CoA), EC 1.3.99.3
   NADH + H+ + (2E)-Octenoyl-CoA → NAD + Octanoyl-CoA  (cytosol)
   Genes: peg.1229

319. MOPS transport via ABC system
   H2O [cytosol] + ATP [cytosol] + MOPS [extracellular] → ADP [cytosol] + Phosphate [cytosol] + H+ [cytosol] + MOPS [cytosol]
   Genes: peg.1174 and peg.1175 and peg.1176

320. 12-methyl-3-oxo-tridecanoyl-ACP:NADP+ oxidoreductase, EC 1.1.1.0
   NADPH + H+ + 12-methyl-3-oxo-tridecanoyl-ACP ⇌ NADP + 12-methyl-3-hydroxy-tridecanoyl-ACP  (cytosol)
   Genes: (peg.56) or (peg.586)

321. O-Phospho-4-hydroxy-L-threonine phospho-lyase (adding water), EC 4.2.3.1
   H2O + 4-(Phosphonooxy)-threonine → Phosphate + H+ + 4-Hydroxy-L-threonine  (cytosol)
   Genes: peg.2071

322. Imidazole acetaldehyde:NAD+ oxidoreductase, EC 1.2.1.3
   H2O + NAD + Imidazole acetaldehyde ⇌ NADH + 2 H+ + 4-Imidazoleacetate  (cytosol)
   Genes: peg.1879

323. aminopeptidase, EC 3.4.11.2
   H2O + gly-pro-L → Glycine + H+ + L-Proline  (cytosol)
   Genes: (peg.1493) or (peg.2056) or (peg.2102) or (peg.593)

324. Na+:proline symport
   L-Proline [extracellular] + Na+ [extracellular] ⇌ L-Proline [cytosol] + Na+ [cytosol]
   Genes: peg.1117

325. 14-methyl-3-oxo-pentadecanoyl-ACP:NADP+ oxidoreductase, EC 1.1.1.0
   NADPH + H+ + 14-methyl-3-oxo-pentadecanoyl-ACP ⇌ NADP + 14-methyl-3-hydroxy-pentadecanoyl-ACP  (cytosol)
   Genes: (peg.56) or (peg.586)

326. cytochrome oxidase bo3 (ubiquinol-8: 2.5 protons)
   0.5 O2 [cytosol] + 2.5 H+ [cytosol] + Ubiquinol-8 [cytosol] → H2O [cytosol] + 2.5 H+ [extracellular] + Ubiquinone-8 [cytosol]
   Genes: (peg.1102 and peg.1103 and peg.1104 and peg.1105) or (peg.2041 and peg.2042) or (peg.407)

327. cytochrome-c oxidase (H+/e- = 2), EC 1.9.3.1
   0.5 O2 [cytosol] + 6 H+ [cytosol] + 2 Cytochrome c2+ [cytosol] ⇌ H2O [cytosol] + 4 H+ [extracellular] + 2 Cytochrome c3+ [cytosol]
   Genes: peg.2044 and peg.2047 and peg.2683

328. methanesulfonate transport via ABC system
   H2O [cytosol] + ATP [cytosol] + methanesulfonate [extracellular] → ADP [cytosol] + Phosphate [cytosol] + H+ [cytosol] + methanesulfonate [cytosol]
   Genes: peg.1174 and peg.1175 and peg.1176

329. Orthophosphate-ABC transport, EC 3.6.3.27, 3.A.1.7.-, 7.3.2.1
   H2O [cytosol] + ATP [cytosol] + Phosphate [extracellular] ⇌ ADP [cytosol] + 2 Phosphate [cytosol] + H+ [cytosol]
   Genes: peg.1497 and peg.1499 and peg.1500

330. betaine (glycine betaine) transport in/out via proton symport, EC 2.A.1.6.-
   H+ [extracellular] + BET [extracellular] ⇌ H+ [cytosol] + BET [cytosol]
   Genes: (peg.2312) or (peg.940)

331. myristoyl-lipoteichoic acid synthesis (n=24), linked, glucose substituted, EC 2.4.1.52
   24 UDP-glucose + Myristoyllipoteichoic acid (n=24), linked, unsubstituted ⇌ 24 UDP + Myristoyllipoteichoic acid (n=24), linked, glucose substituted  (cytosol)
   Genes: peg.2038

332. 1-tetradec-7-enoyl-sn-glycerol 3-phosphate O-acyltransferase (n-C14:1), EC 2.3.1.51
   Tetradecenoyl-ACP + 1-tetradec-7-enoyl-sn-glycerol 3-phosphate → ACP + 1,2-ditetradec-7-enoyl-sn-glycerol 3-phosphate  (cytosol)
   Genes: (peg.2036) or (peg.2792)

333. CDP-diacylglycerol synthetase (n-C14:1), EC 2.7.7.41
   CTP + 1,2-ditetradec-7-enoyl-sn-glycerol 3-phosphate ⇌ PPi + CDP-1,2-ditetradec-7-enoylglycerol  (cytosol)
   Genes: peg.1685

334. Sulfate-ABC transport, EC 3.6.3.25
   H2O [cytosol] + ATP [cytosol] + Sulfate [extracellular] → ADP [cytosol] + Phosphate [cytosol] + Sulfate [cytosol] + H+ [cytosol]
   Genes: peg.1894

335. mRNA synthesis
   0.7706 ATP + 0.9496 GTP + 0.5853 CTP + 0.6331 UTP ⇌ 2.9386 PPi + mRNA  (cytosol)
   Genes: peg.1193 and peg.1473 and peg.1710 and peg.1733 and peg.2636 and peg.2979 and peg.2992 and peg.519 and peg.520 and peg.599 and peg.749

336. UDP-N-acetyl-D-glucosamine 4-epimerase, EC 5.1.3.7
   UDP-N-acetylglucosamine ⇌ UDP-N-acetyl-D-galactosamine  (cytosol)
   Genes: (peg.2646) or (peg.365)

337. acyl-CoA dehydrogenase (dodecanoyl-CoA), EC 1.3.99.3
   NADH + H+ + (2E)-Dodecenoyl-CoA → NAD + Lauroyl-CoA  (cytosol)
   Genes: peg.1229

338. 2-Methyl-3-oxopropanoate:NAD+ oxidoreductase (CoA-propanoylating), EC 1.2.1.27
   NAD + CoA + 3-Oxo-2-methylpropanoate ⇌ NADH + CO2 + Propionyl-CoA  (cytosol)
   Genes: peg.196

339. 4-aminobutanal:NAD+ 1-oxidoreductase, EC 1.2.1.3
   H2O + NAD + 4-Aminobutanal ⇌ NADH + 2 H+ + GABA  (cytosol)
   Genes: peg.1879

340. 4-Aminobutyraldehyde:NAD+ oxidoreductase, EC 1.2.1.3
   H2O + NADP + 4-Aminobutanal ⇌ NADPH + 2 H+ + GABA  (cytosol)
   Genes: peg.1879

341. FACOAL140(ISO), EC 6.2.1.3
   ATP + CoA + H+ + fa1 → PPi + AMP + fa1coa  (cytosol)
   Genes: (peg.2231) or (peg.2774) or (peg.436) or (peg.54)

342. isotetradecanoyl-1-acylglycerol-3-phosphate O-acyltransferase, EC 2.3.1.51
   fa1coa + 1-isotetradecanoyl-sn-glycerol 3-phosphate → CoA + 1,2-diisotetradecanoyl-sn-glycerol 3-phosphate  (cytosol)
   Genes: (peg.2036) or (peg.2792)

343. isotetradecanoyl-phosphatidate cytidylyltransferase, EC 2.7.7.41
   CTP + 1,2-diisotetradecanoyl-sn-glycerol 3-phosphate ⇌ PPi + CDP-1,2-diisotetradecanoylglycerol  (cytosol)
   Genes: peg.1685

344. Isethionate transport via ABC system
   H2O [cytosol] + ATP [cytosol] + Isethionate [extracellular] → ADP [cytosol] + Phosphate [cytosol] + H+ [cytosol] + Isethionate [cytosol]
   Genes: peg.1174 and peg.1175 and peg.1176

345. 3-Phospho-D-glyceroyl phosphate phosphohydrolase, EC 3.6.1.7
   H2O + 1,3-Bisphospho-D-glycerate → Phosphate + 2 H+ + 3-Phosphoglycerate  (cytosol)
   Genes: peg.1726

346. Biotin ABC transporter
   H2O [cytosol] + ATP [cytosol] + BIOT [extracellular] → ADP [cytosol] + Phosphate [cytosol] + H+ [cytosol] + BIOT [cytosol]
   Genes: peg.1368

347. NADH dehydrogenase (ubiquinone-8 ), EC 1.6.5.3
   NADH + H+ + Ubiquinone-8 → NAD + Ubiquinol-8  (cytosol)
   Genes: peg.1653

348. anteisopentadecanoyl-lipoteichoic acid synthesis (n=24), linked, N-acetylglucosamine substituted, EC 2.7.8.-
   24 UDP-N-acetylglucosamine + Anteisopentadecanoyllipoteichoic acid (n=24), linked, unsubstituted ⇌ 24 UDP + Anteisopentadecanoyllipoteichoic acid (n=24), linked, N-acetyl-D-glucosamine  (cytosol)
   Genes: peg.1157

349. acetoacetate transport via proton symport
   H+ [extracellular] + Acetoacetate [extracellular] ⇌ H+ [cytosol] + Acetoacetate [cytosol]
   Genes: peg.1123

350. acyl-CoA dehydrogenase (hexadecanoyl-CoA), EC 1.3.99.3
   NADH + H+ + (2E)-Hexadecenoyl-CoA → NAD + Palmitoyl-CoA  (cytosol)
   Genes: peg.1229

351. palmitoyl-1-acylglycerol-3-phosphate O-acyltransferase, EC 2.3.1.51
   Palmitoyl-CoA + 1-hexadecanoyl-sn-glycerol 3-phosphate → CoA + 1,2-dihexadecanoyl-sn-glycerol 3-phosphate  (cytosol)
   Genes: (peg.2036) or (peg.2792)

352. CDP-diacylglycerol synthetase (n-C16:0), EC 2.7.7.41
   CTP + 1,2-dihexadecanoyl-sn-glycerol 3-phosphate ⇌ PPi + CDP-1,2-dihexadecanoylglycerol  (cytosol)
   Genes: peg.1685

353. 6-methyl-3-oxo-heptanoyl-ACP:NADP+ oxidoreductase, EC 1.1.1.0
   NADPH + H+ + 6-methyl-3-oxo-heptanoyl-ACP ⇌ NADP + 6-methyl-3-hydroxy-heptanoyl-ACP  (cytosol)
   Genes: (peg.56) or (peg.586)

354. 3-Hydroxyoctodecanoyl-ACP:NADP+ oxidoreductase, EC 1.1.1.0
   NADPH + H+ + 3-Oxooctodecanoyl-ACP ⇌ NADP + 3-Hydroxyoctodecanoyl-ACP  (cytosol)
   Genes: (peg.56) or (peg.586)

355. Urea-1-carboxylate amidohydrolase, EC 3.5.1.54
   H2O + 3 H+ + Allophanate → 2 CO2 + 2 NH3  (cytosol)
   Genes: peg.961 and peg.962

356. NAD kinase (dTTP), EC 2.7.1.23
   NAD + TTP ⇌ NADP + dTDP  (cytosol)
   Genes: peg.1602

357. butanoate transport in via proton symport
   H+ [extracellular] + Butyrate [extracellular] ⇌ H+ [cytosol] + Butyrate [cytosol]
   Genes: peg.1123

358. molybdate transport via ABC system, EC 3.6.3.29, 3.A.1.8.-
   H2O [cytosol] + ATP [cytosol] + Molybdate [extracellular] → ADP [cytosol] + Phosphate [cytosol] + H+ [cytosol] + Molybdate [cytosol]
   Genes: peg.249 and peg.250 and peg.252

359. 4-methyl-3-oxo-pentanoyl-ACP:NADP+ oxidoreductase, EC 1.1.1.0
   NADPH + H+ + 4-methyl-3-oxo-pentanoyl-ACP ⇌ NADP + 4-methyl-3-hydroxy-pentanoyl-ACP  (cytosol)
   Genes: (peg.56) or (peg.586)

360. Lead (Pb+2) ABC transporter
   H2O [cytosol] + ATP [cytosol] + Pb [cytosol] → ADP [cytosol] + Phosphate [cytosol] + H+ [cytosol] + Pb [extracellular]
   Genes: (peg.2859) or (peg.423)

361. sulfoacetate transport via ABC system
   H2O [cytosol] + ATP [cytosol] + Sulfoacetate [extracellular] → ADP [cytosol] + Phosphate [cytosol] + H+ [cytosol] + Sulfoacetate [cytosol]
   Genes: peg.1174 and peg.1175 and peg.1176

362. sn-Glycerol ABC transport, EC 3.6.3.20, 7.6.2.j
   H2O [cytosol] + ATP [cytosol] + Glycerol-3-phosphate [extracellular] → ADP [cytosol] + Phosphate [cytosol] + H+ [cytosol] + Glycerol-3-phosphate [cytosol]
   Genes: peg.1328 and peg.1329 and peg.1330 and peg.1331

363. isohexadecanoyl-lipoteichoic acid synthesis (n=24), linked, N-acetylglucosamine substituted, EC 2.7.8.-
   24 UDP-N-acetylglucosamine + Isohexadecanoyllipoteichoic acid (n=24), linked, unsubstituted ⇌ 24 UDP + Isohexadecanoyllipoteichoic acid (n=24), linked, N-acetyl-D-glucosamine  (cytosol)
   Genes: peg.1157

364. ATP:nicotinamide-nucleotide adenylyltransferase, EC 2.7.7.1
   ATP + Nicotinamide ribonucleotide ⇌ NAD + PPi  (cytosol)
   Genes: peg.2331

365. 8-methyl-3-oxo-nonanoyl-ACP:NADP+ oxidoreductase, EC 1.1.1.0
   NADPH + H+ + 8-methyl-3-oxo-nonanoyl-ACP ⇌ NADP + 8-methyl-3-hydroxy-nonanoyl-ACP  (cytosol)
   Genes: (peg.56) or (peg.586)

366. FACOAL160(ISO), EC 6.2.1.3
   ATP + CoA + H+ + fa6 → PPi + AMP + fa6coa  (cytosol)
   Genes: (peg.2231) or (peg.2774) or (peg.436) or (peg.54)

367. isohexadecanoyl-1-acylglycerol-3-phosphate O-acyltransferase, EC 2.3.1.51
   fa6coa + 1-isohexadecanoyl-sn-glycerol 3-phosphate → CoA + 1,2-diisohexadecanoyl-sn-glycerol 3-phosphate  (cytosol)
   Genes: (peg.2036) or (peg.2792)

368. isohexadecanoyl-phosphatidate cytidylyltransferase, EC 2.7.7.41
   CTP + 1,2-diisohexadecanoyl-sn-glycerol 3-phosphate ⇌ PPi + CDP-1,2-diisohexadecanoylglycerol  (cytosol)
   Genes: peg.1685

369. 2-Amino-4-hydroxy-6-(erythro-1,2,3-trihydroxypropyl), EC 3.1.3.1
   3 H2O + 7,8-Dihydroneopterin 3'-triphosphate → 3 Phosphate + 3 H+ + Dihydroneopterin  (cytosol)
   Genes: peg.2573

370. maltohexaose transport via ABC system
   H2O [cytosol] + ATP [cytosol] + Maltohexaose [extracellular] → ADP [cytosol] + Phosphate [cytosol] + H+ [cytosol] + Maltohexaose [cytosol]
   Genes: peg.337 and peg.338 and peg.340 and peg.562

371. 4-Nitrophenyl phosphate phosphohydrolase, EC 3.1.3.1
   H2O + 4-Nitrophenyl phosphate → Phosphate + H+ + PNP  (cytosol)
   Genes: peg.2573

372. FACOAL150(anteiso), EC 6.2.1.3
   ATP + CoA + H+ + fa4 → PPi + AMP + fa4coa  (cytosol)
   Genes: (peg.2231) or (peg.2774) or (peg.436) or (peg.54)

373. anteisopentadecanoyl-1-acylglycerol-3-phosphate O-acyltransferase, EC 2.3.1.51
   fa4coa + 1-anteisopentadecanoyl-sn-glycerol 3-phosphate → CoA + 1,2-dianteisopentadecanoyl-sn-glycerol 3-phosphate  (cytosol)
   Genes: (peg.2036) or (peg.2792)

374. anteisopentadecanoyl-phosphatidate cytidylyltransferase, EC 2.7.7.41
   CTP + 1,2-dianteisopentadecanoyl-sn-glycerol 3-phosphate ⇌ PPi + CDP-1,2-dianteisopentadecanoylglycerol  (cytosol)
   Genes: peg.1685

375. palmitoyl-lipoteichoic acid synthesis (n=24), linked, glucose substituted, EC 2.4.1.52
   24 UDP-glucose + Palmitoyllipoteichoic acid (n=24), linked, unsubstituted ⇌ 24 UDP + Palmitoyllipoteichoic acid (n=24), linked, glucose substituted  (cytosol)
   Genes: peg.2038

376. 1-tetradecanoyl-sn-glycerol 3-phosphate O-acyltransferase (n-C14:0), EC 2.3.1.51
   Myristoyl-ACP + 1-tetradecanoyl-sn-glycerol 3-phosphate → ACP + 1,2-ditetradecanoyl-sn-glycerol 3-phosphate  (cytosol)
   Genes: (peg.2036) or (peg.2792)

377. Maltose-ABC transport, EC 3.6.3.18, 3.6.3.19, 3.A.1.1.-
   H2O [cytosol] + ATP [cytosol] + Maltose [extracellular] → ADP [cytosol] + Phosphate [cytosol] + H+ [cytosol] + Maltose [cytosol]
   Genes: (peg.2575) or (peg.337 and peg.338 and peg.340 and peg.562)

378. Thiamin-ABC transport, EC 7.6.2.p
   H2O [cytosol] + ATP [cytosol] + Thiamin [extracellular] → ADP [cytosol] + Phosphate [cytosol] + H+ [cytosol] + Thiamin [cytosol]
   Genes: peg.1035 and peg.1036

379. palmitoyl-lipoteichoic acid synthesis (n=24), linked, N-acetylglucosamine substituted, EC 2.7.8.-
   24 UDP-N-acetylglucosamine + Palmitoyllipoteichoic acid (n=24), linked, unsubstituted ⇌ 24 UDP + Palmitoyllipoteichoic acid (n=24), linked, N-acetyl-D-glucosamine  (cytosol)
   Genes: peg.1157

380. myristoyl-lipoteichoic acid synthesis (n=24), linked, N-acetylglucosamine substituted, EC 2.7.8.-
   24 UDP-N-acetylglucosamine + Myristoyllipoteichoic acid (n=24), linked, unsubstituted ⇌ 24 UDP + Myristoyllipoteichoic acid (n=24), linked, N-acetyl-D-glucosamine  (cytosol)
   Genes: peg.1157

381. FACOAL150(ISO), EC 6.2.1.3
   ATP + CoA + H+ + fa3 → PPi + AMP + fa3coa  (cytosol)
   Genes: (peg.2231) or (peg.2774) or (peg.436) or (peg.54)

382. isopentadecanoyl-1-acylglycerol-3-phosphate O-acyltransferase, EC 2.3.1.51
   fa3coa + 1-isopentadecanoyl-sn-glycerol 3-phosphate → CoA + 1,2-diisopentadecanoyl-sn-glycerol 3-phosphate  (cytosol)
   Genes: (peg.2036) or (peg.2792)

383. isopentadecanoyl-phosphatidate cytidylyltransferase, EC 2.7.7.41
   CTP + 1,2-diisopentadecanoyl-sn-glycerol 3-phosphate ⇌ PPi + CDP-1,2-diisopentadecanoylglycerol  (cytosol)
   Genes: peg.1685

384. 1-hexadec-7-enoyl-sn-glycerol 3-phosphate O-acyltransferase (n-C16:1), EC 2.3.1.51
   Hexadecenoyl-ACP + 1-hexadec-9-enoyl-sn-glycerol 3-phosphate → ACP + 1,2-dihexadec-9-enoyl-sn-glycerol 3-phosphate  (cytosol)
   Genes: (peg.2036) or (peg.2792)

385. CDP-diacylglycerol synthetase (n-C16:1), EC 2.7.7.41
   CTP + 1,2-dihexadec-9-enoyl-sn-glycerol 3-phosphate ⇌ PPi + CDP-1,2-dihexadec-9-enoylglycerol  (cytosol)
   Genes: peg.1685

386. Formate:NAD+ oxidoreductase, EC 1.2.1.2
   NAD + Formate → NADH + CO2  (cytosol)
   Genes: peg.553 and peg.555

387. rxn03931, EC 3.7.1.-
   H2O + DKDI → H+ + DKH  (cytosol)
   Genes: peg.197

388. (S)-Dihydroorotate:oxygen oxidoreductase, EC 1.3.3.1
   O2 + S-Dihydroorotate → H2O2 + Orotate  (cytosol)
   Genes: peg.1918

389. trans,trans-Farnesyl-diphosphate:isopentenyl-diphosphate, EC 2.5.1.29
   Isopentenyldiphosphate + Farnesyldiphosphate → PPi + Geranylgeranyl diphosphate  (cytosol)
   Genes: (peg.1980) or (peg.504) or (peg.714)

390. Geranylgeranyl-diphosphate:geranylgeranyl-diphosphate, EC 2.5.1.32
   2 Geranylgeranyl diphosphate → PPi + Prephytoene diphosphate  (cytosol)
   Genes: (peg.2501) or (peg.712)

391. prephytoene diphosphate:geranylgeranyl-diphosphate, EC 2.5.1.32
   Prephytoene diphosphate → PPi + 15-cis-Phytoene  (cytosol)
   Genes: (peg.2501) or (peg.712)

392. prephytoene diphosphate:geranylgeranyl-diphosphate, EC 2.5.1.32
   Prephytoene diphosphate → PPi + Phytoene  (cytosol)
   Genes: (peg.2501) or (peg.712)

393. GGTT, EC 2.5.1.81
   Isopentenyldiphosphate + Geranylgeranyl diphosphate → PPi + pendp  (cytosol)
   Genes: peg.504

394. PPTT, EC 2.5.1.33
   Isopentenyldiphosphate + pendp → PPi + all-trans-Hexaprenyl diphosphate  (cytosol)
   Genes: peg.504

395. trans-hexaprenyltranstransferase, EC 2.5.1.30
   Isopentenyldiphosphate + all-trans-Hexaprenyl diphosphate → PPi + all-trans-Heptaprenyl diphosphate  (cytosol)
   Genes: peg.504

396. rxn12008, EC 2.5.1.-
   Isopentenyldiphosphate + all-trans-Heptaprenyl diphosphate → PPi + Farnesylfarnesylgeraniol  (cytosol)
   Genes: peg.504

397. 1,4-dihydroxy-2-naphthoate octaprenyltransferase, EC 2.5.1.74
   H+ + 1-4-Dihydroxy-2-naphthoate + Farnesylfarnesylgeraniol → CO2 + PPi + 2-Demethylmenaquinol 8  (cytosol)
   Genes: peg.481

398. Hydroxypyruvate ketol-isomerase, EC 5.3.1.22
   Hydroxypyruvate ⇌ Tartronate semialdehyde  (cytosol)
   Genes: peg.2586

399. XMP:pyrophosphate phosphoribosyltransferase, EC 2.4.2.8
   PRPP + XAN → PPi + XMP  (cytosol)
   Genes: peg.1542

400. Lysophospholipase L1 (2-acylglycerophosphoethanolamine, n-C18:0) (periplasm), EC 3.1.1.5
   H2O + H+ + L-2-Lysophosphatidylethanolamine → Glycerophosphoethanolamine + ocdca_C18H35O2  (cytosol)
   Genes: (peg.1409) or (peg.1488)

401. acyl-CoA dehydrogenase (decanoyl-CoA), EC 1.3.99.3
   NADH + H+ + (2E)-Decenoyl-CoA → NAD + Decanoyl-CoA  (cytosol)
   Genes: peg.1229

402. adenylate kinase (Inorganic triphosphate), EC 2.7.4.3
   AMP + H+ + Triphosphate ⇌ ADP + PPi  (cytosol)
   Genes: peg.592

403. ethanesulfonate transport via ABC system
   H2O [cytosol] + ATP [cytosol] + ethanesulfonate [extracellular] → ADP [cytosol] + Phosphate [cytosol] + H+ [cytosol] + ethanesulfonate [cytosol]
   Genes: peg.1174 and peg.1175 and peg.1176

404. Carbonic acid hydro-lyase, EC 4.2.1.1
   H+ + H2CO3 ⇌ H2O + CO2  (cytosol)
   Genes: peg.1433

405. D-Methionine-ABC transport, EC 7.4.2.j
   H2O [cytosol] + ATP [cytosol] + D-Methionine [extracellular] → ADP [cytosol] + Phosphate [cytosol] + H+ [cytosol] + D-Methionine [cytosol]
   Genes: peg.738 and peg.739 and peg.740

406. 5'-nucleotidase (dUMP), EC 3.1.3.5
   H2O + dUMP → Phosphate + H+ + Deoxyuridine  (cytosol)
   Genes: (peg.28) or (peg.370)

407. L-Methionine ABC transport, EC 3.6.3.22
   H2O [cytosol] + ATP [cytosol] + L-Methionine [extracellular] → ADP [cytosol] + Phosphate [cytosol] + L-Methionine [cytosol] + H+ [cytosol]
   Genes: peg.738 and peg.739 and peg.740

408. isohexadecanoyl-lipoteichoic acid synthesis (n=24), linked, glucose substituted, EC 2.4.1.52
   24 UDP-glucose + Isohexadecanoyllipoteichoic acid (n=24), linked, unsubstituted ⇌ 24 UDP + Isohexadecanoyllipoteichoic acid (n=24), linked, glucose substituted  (cytosol)
   Genes: peg.2038

409. ITP:cytidine 5'-phosphotransferase, EC 2.7.1.48
   ITP + Cytidine ⇌ CMP + IDP  (cytosol)
   Genes: peg.1616

410. Branched chain amino acid:H+ symporter (Isoleucine)
   H+ [extracellular] + L-Isoleucine [extracellular] ⇌ H+ [cytosol] + L-Isoleucine [cytosol]
   Genes: peg.2243

411. acyl-CoA dehydrogenase (hexanoyl-CoA), EC 1.3.99.3
   NADH + H+ + (2E)-Hexenoyl-CoA → NAD + Hexanoyl-CoA  (cytosol)
   Genes: peg.1229

412. Nicotinate D-ribonucleotide phosphohydrolase, EC 3.1.3.5
   H2O + Nicotinate ribonucleotide → Phosphate + H+ + Nicotinate D-ribonucleoside  (cytosol)
   Genes: (peg.28) or (peg.370)

413. hydrogenase (ubiquinone-8: 2 protons), EC 1.18.99.1
   2 H+ [cytosol] + H2 [cytosol] + Ubiquinone-8 [cytosol] → 2 H+ [extracellular] + Ubiquinol-8 [cytosol]
   Genes: peg.1105

414. cadminum transport out via antiport
   H+ [extracellular] + K+ [extracellular] + Cd2+ [cytosol] ⇌ H+ [cytosol] + K+ [cytosol] + Cd2+ [extracellular]
   Genes: (peg.1232) or (peg.1866)

415. isotetradecanoyl-lipoteichoic acid synthesis (n=24), linked, N-acetylglucosamine substituted, EC 2.7.8.-
   24 UDP-N-acetylglucosamine + Isotetradecanoyllipoteichoic acid (n=24), linked, unsubstituted ⇌ 24 UDP + Isotetradecanoyllipoteichoic acid (n=24), linked, N-acetyl-D-glucosamine  (cytosol)
   Genes: peg.1157

416. Nicotinamide ribonucleotide phosphohydrolase, EC 3.1.3.5
   H2O + Nicotinamide ribonucleotide → Phosphate + H+ + N-Ribosylnicotinamide  (cytosol)
   Genes: (peg.28) or (peg.370)

417. Pyrophosphate phosphohydrolase, EC 3.6.1.1
   H2O + PPi → 2 Phosphate + 2 H+  (cytosol)
   Genes: peg.1545

418. isopentadecanoyl-lipoteichoic acid synthesis (n=24), linked, N-acetylglucosamine substituted, EC 2.7.8.-
   24 UDP-N-acetylglucosamine + Isopentadecanoyllipoteichoic acid (n=24), linked, unsubstituted ⇌ 24 UDP + Isopentadecanoyllipoteichoic acid (n=24), linked, N-acetyl-D-glucosamine  (cytosol)
   Genes: peg.1157

419. PIt6, EC 2.A.20.-.-
   Phosphate [cytosol] + H+ [cytosol] → Phosphate [extracellular] + H+ [extracellular]
   Genes: peg.493

420. FACOAL170(anteiso), EC 6.2.1.3
   ATP + CoA + H+ + fa12 → PPi + AMP + fa12coa  (cytosol)
   Genes: (peg.2231) or (peg.2774) or (peg.436) or (peg.54)

421. cadmium transport out via ABC system, EC 3.6.3.3, 3.6.3.46, 3.A.3.-.-
   H2O [cytosol] + ATP [cytosol] + Cd2+ [cytosol] → ADP [cytosol] + Phosphate [cytosol] + H+ [cytosol] + Cd2+ [extracellular]
   Genes: (peg.2859) or (peg.423)

422. Taurine-ABC transport, EC 3.6.3.36, 3.A.1.17.-
   H2O [cytosol] + ATP [cytosol] + Taurine [extracellular] → ADP [cytosol] + Phosphate [cytosol] + H+ [cytosol] + Taurine [cytosol]
   Genes: peg.1174 and peg.1175 and peg.1176

423. isotetradecanoyl-lipoteichoic acid synthesis (n=24), linked, glucose substituted, EC 2.4.1.52
   24 UDP-glucose + Isotetradecanoyllipoteichoic acid (n=24), linked, unsubstituted ⇌ 24 UDP + Isotetradecanoyllipoteichoic acid (n=24), linked, glucose substituted  (cytosol)
   Genes: peg.2038

424. Maltotriose transport via ABC system, EC 3.6.3.18
   H2O [cytosol] + ATP [cytosol] + Amylotriose [extracellular] → ADP [cytosol] + Phosphate [cytosol] + H+ [cytosol] + Amylotriose [cytosol]
   Genes: peg.337 and peg.338 and peg.340 and peg.562

425. O-Succinylbenzoyl-CoA 1,4-dihydroxy-2-naphthoate-lyase, EC 4.1.3.36
   Succinylbenzoyl-CoA → CoA + 1-4-Dihydroxy-2-naphthoate  (cytosol)
   Genes: peg.494

426. 1-octadec-7-enoyl-sn-glycerol 3-phosphate O-acyltransferase (n-C18:1), EC 2.3.1.51
   Octadecenoyl-ACP + 1-octadec-11-enoyl-sn-glycerol 3-phosphate → ACP + 1,2-dioctadec-11-enoyl-sn-glycerol 3-phosphate  (cytosol)
   Genes: (peg.2036) or (peg.2792)

427. CDP-diacylglycerol synthetase (n-C18:1), EC 2.7.7.41
   CTP + 1,2-dioctadec-11-enoyl-sn-glycerol 3-phosphate ⇌ PPi + CDP-1,2-dioctadec-11-enoylglycerol  (cytosol)
   Genes: peg.1685

428. D-AlanineD-Alanine ligase (ADP-forming), EC 6.3.2.4
   ATP + 2 D-Alanine → ADP + Phosphate + H+ + Ala-Ala  (cytosol)
   Genes: peg.1267

429. UDP-N-acetylmuramoyl-L-alanyl-D-glutamyl-meso-2,6-, EC 6.3.2.10
   ATP + Ala-Ala + UDP-N-acetylmuramoyl-L-alanyl-D-gamma-glutamyl-meso-2-6-diaminopimelate → ADP + Phosphate + H+ + UDP-N-acetylmuramoyl-L-alanyl-D-glutamyl-6-carboxy-L-lysyl-D-alanyl- D-alanine  (cytosol)
   Genes: peg.1970

430. dihydoorotic acid dehydrogenase (quinone8), EC 1.3.3.1
   S-Dihydroorotate + Ubiquinone-8 → Orotate + Ubiquinol-8  (cytosol)
   Genes: peg.1918

431. L-valine transport in via proton symport
   H+ [extracellular] + L-Valine [extracellular] ⇌ H+ [cytosol] + L-Valine [cytosol]
   Genes: peg.2243

432. 1-hexadecanoyl-sn-glycerol 3-phosphate O-acyltransferase (n-C16:0), EC 2.3.1.51
   Palmitoyl-ACP + 1-hexadecanoyl-sn-glycerol 3-phosphate → ACP + 1,2-dihexadecanoyl-sn-glycerol 3-phosphate  (cytosol)
   Genes: (peg.2036) or (peg.2792)

433. anteisopentadecanoyl-lipoteichoic acid synthesis (n=24), linked, glucose substituted, EC 2.4.1.52
   24 UDP-glucose + Anteisopentadecanoyllipoteichoic acid (n=24), linked, unsubstituted ⇌ 24 UDP + Anteisopentadecanoyllipoteichoic acid (n=24), linked, glucose substituted  (cytosol)
   Genes: peg.2038

434. ATP phosphohydrolase (protein-secreting), EC 3.6.1.3
   H2O + ATP → ADP + Phosphate + H+  (cytosol)
   Genes: none (spontaneous)

435. 2-Oxo-4-methyl-3-carboxypentanoate decarboxylation
   H+ + 2-isopropyl-3-oxosuccinate → CO2 + 4MOP  (cytosol)
   Genes: none (spontaneous)

436. rxn07432, EC 1.2.4.4
   TPP + H+ + 4MOP → CO2 + 3-Methyl-1-hydroxybutyl-TPP  (cytosol)
   Genes: GAP FILLING

437. rxn07433, EC 1.2.4.4
   Lipoamide + 3-Methyl-1-hydroxybutyl-TPP ⇌ TPP + S-(3-Methylbutanoyl)-dihydrolipoamide-E  (cytosol)
   Genes: GAP FILLING

438. rxn07434, EC 1.2.4.4
   TPP + H+ + 3MOP → CO2 + 2-Methyl-1-hydroxybutyl-TPP  (cytosol)
   Genes: GAP FILLING

439. rxn07435, EC 1.2.4.4
   Lipoamide + 2-Methyl-1-hydroxybutyl-TPP ⇌ TPP + S-(2-Methylbutanoyl)-dihydrolipoamide-E  (cytosol)
   Genes: GAP FILLING

440. rxn04132
   H2O + 5-Hydroxyisourate → CO2 + (R)-Allantoin  (cytosol)
   Genes: none (spontaneous)

441. rxn04133
   H2O + 5-Hydroxyisourate → CO2 + (S)(+)-Allantoin_C4H6N4O3  (cytosol)
   Genes: none (spontaneous)

442. H2Ot5
   H2O [cytosol] → H2O [extracellular]
   Genes: none (spontaneous)

443. CO2 transport via diffusion
   CO2 [extracellular] ⇌ CO2 [cytosol]
   Genes: none (spontaneous)

444. O2 transport via diffusion
   O2 [extracellular] ⇌ O2 [cytosol]
   Genes: none (spontaneous)

445. L-glutamate 5-semialdehyde dehydratase (spontaneous)
   L-Glutamate5-semialdehyde → H2O + H+ + 1-Pyrroline-5-carboxylate  (cytosol)
   Genes: none (spontaneous)

446. rxn05116
   H+ + 2-Amino-3-oxo-4-phosphonooxybutyrate → CO2 + 3-Amino-2-oxopropyl phosphate  (cytosol)
   Genes: none (spontaneous)

447. rxn03012, EC 3.5.99.-
   L-2-Amino-6-oxopimelate → H2O + H+ + tetrahydrodipicolinate  (cytosol)
   Genes: none (spontaneous)

448. carbamate hydro-lyase, EC 4.2.1.104
   2 H+ + Carbamate ⇌ CO2 + NH3  (cytosol)
   Genes: none (spontaneous)

449. L-2-amino-3-oxobutanoate decarboxylation (spontaneous)
   H+ + L-2-Amino-acetoacetate → CO2 + Aminoacetone  (cytosol)
   Genes: none (spontaneous)

450. rxn04457
   H+ + 5-Hydroxy-2-oxo-4-ureido-2,5-dihydro-1H-imidazole-5-carboxylate → CO2 + (R)-Allantoin  (cytosol)
   Genes: none (spontaneous)

451. rxn04456, EC 4.1.1.-
   H+ + 5-Hydroxy-2-oxo-4-ureido-2,5-dihydro-1H-imidazole-5-carboxylate → CO2 + (S)(+)-Allantoin_C4H6N4O3  (cytosol)
   Genes: none (spontaneous)

452. 2-Aminoadipate 6-semialdehyde, EC 1.4.1.18
   2-Aminoadipate 6-semialdehyde → H2O + H+ + delta1-Piperideine-6-L-carboxylate  (cytosol)
   Genes: none (spontaneous)

453. 6-Amino-2-oxohexanoate cyclation
   2-Oxo-6-aminocaproate → H2O + H+ + delta1-Piperideine-2-carboxylate  (cytosol)
   Genes: none (spontaneous)

454. Urea transport via facilitate diffusion
   Urea [extracellular] ⇌ Urea [cytosol]
   Genes: none (spontaneous)

455. chlorideion transport out via diffusion
   Cl- [extracellular] ⇌ Cl- [cytosol]
   Genes: UNIVERSAL

456. magnesium transport via ABC system, EC 3.6.3.2, 7.2.2.m
   H2O [cytosol] + ATP [cytosol] + Mg [extracellular] → ADP [cytosol] + Phosphate [cytosol] + H+ [cytosol] + Mg [cytosol]
   Genes: UNIVERSAL

457. Fe3+-ABC transport, EC 3.6.3.30, 7.2.2.e
   H2O [cytosol] + ATP [cytosol] + fe3 [extracellular] → ADP [cytosol] + Phosphate [cytosol] + H+ [cytosol] + fe3 [cytosol]
   Genes: UNIVERSAL

458. Fe(II):oxygen oxidoreductase, EC 1.16.3.1
   O2 + 4 H+ + 4 Fe2+ ⇌ 2 H2O + 4 fe3  (cytosol)
   Genes: peg.2897

459. iron (II) transport via ABC system
   H2O [cytosol] + ATP [cytosol] + Fe2+ [extracellular] → ADP [cytosol] + Phosphate [cytosol] + H+ [cytosol] + Fe2+ [cytosol]
   Genes: UNIVERSAL

460. alpha-ribazole 5-phosphate phosphatase, EC 3.1.3.73
   H2O + alpha-Ribazole 5'-phosphate → Phosphate + H+ + alpha-Ribazole  (cytosol)
   Genes: INITIAL GAP FILLING

461. isoheptadecanoyl-UDP-glucosyltransferase (monoglucosyl)
   UDP-glucose + 1,2-Diisoheptadecanoyl-sn-glycerol ⇌ UDP + Monoglucosyl-1,2 diisoheptadecanoylglycerol  (cytosol)
   Genes: INITIAL GAP FILLING

462. isoheptadecanoyl-UDP-glucosyltransferase (diglucosyl)
   UDP-glucose + Monoglucosyl-1,2 diisoheptadecanoylglycerol ⇌ UDP + Diglucosyl-1,2 diisoheptadecanoylglycerol  (cytosol)
   Genes: INITIAL GAP FILLING

463. UDP-N-acetyl-D-glucosamine 2-epimerase, EC 5.1.3.14
   UDP-N-acetylglucosamine ⇌ UDP-N-acetyl-D-mannosamine  (cytosol)
   Genes: GAP FILLING

464. Coproporphyrinogen:oxygen oxidoreductase(decarboxylating), EC 1.3.3.3
   O2 + 2 H+ + CoproporphyrinogenIII ⇌ 2 H2O + 2 CO2 + ProtoporphyrinogenIX  (cytosol)
   Genes: GAP FILLING

465. pyrimidine phosphatase, EC 3.1.3.-
   H2O + 5-Amino-6--5-phosphoribitylaminouracil → Phosphate + H+ + 4--1-D-Ribitylamino-5-aminouracil  (cytosol)
   Genes: GAP FILLING

466. Manganese-ABC transport, EC 3.6.3.35, 3.A.1.15.-, 7.2.2.c
   H2O [cytosol] + ATP [cytosol] + Mn2+ [extracellular] → ADP [cytosol] + Phosphate [cytosol] + Mn2+ [cytosol] + H+ [cytosol]
   Genes: GAP FILLING

467. Cobalt-ABC transport
   H2O [cytosol] + ATP [cytosol] + Co2+ [extracellular] → ADP [cytosol] + Phosphate [cytosol] + H+ [cytosol] + Co2+ [cytosol]
   Genes: GAP FILLING

468. Spermidine-ABC transport, EC 3.6.3.31
   H2O [cytosol] + ATP [cytosol] + Spermidine [extracellular] → ADP [cytosol] + Phosphate [cytosol] + H+ [cytosol] + Spermidine [cytosol]
   Genes: GAP FILLING

469. calcium transport via ABC system, EC 3.6.3.-
   H2O [cytosol] + ATP [cytosol] + Ca2+ [extracellular] → ADP [cytosol] + Phosphate [cytosol] + Ca2+ [cytosol] + H+ [cytosol]
   Genes: GAP FILLING

470. 2-succinyl-6-hydroxy-2,4-cyclohexadiene-1-carboxylate synthase, EC 4.2.99.20
   2-Succinyl-5-enolpyruvyl-6-hydroxy-3-cyclohexene-1-carboxylate → Pyruvate + SHCHC  (cytosol)
   Genes: GAP FILLING

471. ZN2t4
   Zn2+ [cytosol] + H+ [extracellular] + K+ [extracellular] ⇌ Zn2+ [extracellular] + H+ [cytosol] + K+ [cytosol]
   Genes: (peg.1232) or (peg.1866)

472. Zinc-ABC transport, EC 3.A.1.15.-, 7.2.2.s
   H2O [cytosol] + ATP [cytosol] + Zn2+ [extracellular] → ADP [cytosol] + Phosphate [cytosol] + Zn2+ [cytosol] + H+ [cytosol]
   Genes: (peg.25 and peg.26 and peg.27) or (peg.2708 and peg.2709 and peg.2710)

473. Copper transport via ABC system
   H2O [cytosol] + ATP [cytosol] + Cu2+ [extracellular] → ADP [cytosol] + Phosphate [cytosol] + Cu2+ [cytosol] + H+ [cytosol]
   Genes: (peg.2859) or (peg.423) or (peg.467)

474. Copper export via ATPase, EC 3.6.3.-, 3.6.3.4, 3.A.3.-.-
   H2O [cytosol] + ATP [cytosol] + Cu2+ [cytosol] → ADP [cytosol] + Phosphate [cytosol] + Cu2+ [extracellular] + H+ [cytosol]
   Genes: (peg.2859) or (peg.423) or (peg.467)

475. D-Ribose ABC transport, EC 3.6.3.17
   H2O [cytosol] + ATP [cytosol] + D-Ribose [extracellular] → ADP [cytosol] + Phosphate [cytosol] + H+ [cytosol] + D-Ribose [cytosol]
   Genes: peg.1206 and peg.1207 and peg.960

476. D-ribose transport out via ABC system, EC 3.A.1.2.-
   H2O [cytosol] + ATP [cytosol] + D-Ribose [cytosol] → ADP [cytosol] + Phosphate [cytosol] + H+ [cytosol] + D-Ribose [extracellular]
   Genes: peg.1206 and peg.1207 and peg.960